KBase model GCF_000299335.2: Terpenoid backbone biosynthesis
Organism: Isoalcanivorax pacificus W11-5
12 reactions and 8 genes.
The model file names no subsystems; reactions are grouped by the subsystem or pathway that their identifiers have in BiGG, VMH, KEGG or MetaCyc, so a group may be only a fragment of its pathway.

- NADPH + H+ + 1-Hydroxy-2-methyl-2-butenyl 4-diphosphate -> H2O + NADP + DMAPP in the cytosol. dimethyallyl diphosphate:NADP+ oxidoreductase (EC 1.17.1.2), encoded by S7S_RS03245.
- Isopentenyldiphosphate + DMAPP -> PPi + H+ + Geranyldiphosphate in the cytosol. Dimethylallyl-diphosphate:isopentenyl-diphosphate (EC 2.5.1.1), encoded by S7S_RS15585 and S7S_RS03190.
- Isopentenyldiphosphate + Geranyldiphosphate -> PPi + H+ + Farnesyldiphosphate in the cytosol. Geranyl-diphosphate:isopentenyl-diphosphate geranyltrans-transferase (EC 2.5.1.10), encoded by S7S_RS15585 and S7S_RS03190.
- Isopentenyldiphosphate + Farnesyldiphosphate -> PPi + H+ + Geranylgeranyl diphosphate in the cytosol. trans,trans-Farnesyl-diphosphate:isopentenyl-diphosphate farnesyltranstransferase (EC 2.5.1.29), encoded by S7S_RS03190.
- 8 Isopentenyldiphosphate + Farnesyldiphosphate <-> 8 PPi + 8 H+ + Bactoprenyl diphosphate in the cytosol. Undecaprenyl diphosphate synthase (EC 2.5.1.31), encoded by S7S_RS12160.
- NADP + 2-C-methyl-D-erythritol4-phosphate <-> NADPH + H+ + 1-deoxy-D-xylulose5-phosphate in the cytosol. 1-Deoxy-D-xylulose-5-phosphate isomeroreductase (EC 1.1.1.267), encoded by S7S_RS12150.
- NADH + H+ + 1-Hydroxy-2-methyl-2-butenyl 4-diphosphate -> H2O + NAD + DMAPP in the cytosol. 1-hydroxy-2-methyl-2-(E)-butenyl 4-diphosphate reductase (dmpp) (EC 1.17.1.2), encoded by S7S_RS03245.
- NADH + H+ + 1-Hydroxy-2-methyl-2-butenyl 4-diphosphate -> H2O + NAD + Isopentenyldiphosphate in the cytosol. isopentenyl-diphosphate:NAD+ oxidoreductase (EC 1.17.1.2), encoded by S7S_RS03245.
- CTP + 2-C-methyl-D-erythritol4-phosphate <-> PPi + 4--cytidine5-diphospho-2-C-methyl-D-erythritol in the cytosol. CTP: 2-C-Methyl-D-erythritol 4-phosphate cytidylyltransferase (EC 2.7.7.60), encoded by S7S_RS12060.
- ATP + 4--cytidine5-diphospho-2-C-methyl-D-erythritol <-> ADP + H+ + 2-phospho-4--cytidine5-diphospho-2-C-methyl-D-erythritol in the cytosol. ATP:4-(Cytidine 5'-diphospho)-2-C-methyl-D-erythritol 2-phosphotransferase (EC 2.7.1.148), encoded by S7S_RS13240.
- 2-phospho-4--cytidine5-diphospho-2-C-methyl-D-erythritol <-> CMP + 2-C-methyl-D-erythritol2-4-cyclodiphosphate in the cytosol. 2-Phospho-4-(cytidine 5'-diphospho)-2-C-methyl-D-erythritol CMP-lyase (cyclizing) (EC 4.6.1.12), encoded by S7S_RS12055.
- NADPH + H+ + 1-Hydroxy-2-methyl-2-butenyl 4-diphosphate -> H2O + NADP + Isopentenyldiphosphate in the cytosol. isopentenyl-diphosphate:NAD(P)+ oxidoreductase (EC 1.17.1.2), encoded by S7S_RS03245.